One subsystem of AGORA2 Staphylococcus aureus M0006, a genome-scale metabolic model of Staphylococcus aureus M0006, version 2.01: 8 reactions and 8 genes.

reaction | equation | compartment | EC | gene rule | PMID
L-alanine dehydrogenase | L-alanine + H2O + NAD+ → H+ + NADH + Ammonium + Pyruvate | cytosol | 1.4.1.1 | 1158507.3.2204.peg or 1158507.3.2528.peg | -
Alanine Racemase | L-alanine ⇌ D-alanine | cytosol | 5.1.1.1 | 1158507.3.140.peg | -
D-alanine--D-alanine ligase (EC 6.3.2.4) | 2 D-alanine + ATP → ADP + D-Alanyl-D-alanine + H+ + phosphate | cytosol | 6.3.2.4 | - | -
Argininosuccinate Lyase | N(omega)-(L-Arginino)succinate ⇌ L-arginine + Fumarate | cytosol | 4.3.2.1 | 1158507.3.1678_26.peg or 1158507.3.2722_25.peg | -
Argininosuccinate Synthase | L-aspartate + ATP + L-citrulline → AMP + N(omega)-(L-Arginino)succinate + H+ + Diphosphate | cytosol | 6.3.4.5 | 1158507.3.1679_23.peg | -
Asparagine Synthase (Glutamine-Hydrolysing) | L-aspartate + ATP + L-glutamine + H2O → AMP + L-asparagine + L-glutamate + H+ + Diphosphate | cytosol | 6.3.5.4 | - | -
L-Asparagine Amidohydrolase / Cyanoamino Acid Metabolism / Nitrogen Metabolism Ec:3.5.1.1 Ec:3.5.1.38 | L-asparagine + H2O → L-aspartate + Ammonium | cytosol | 3.5.1.38 | 1158507.3.2243_15.peg | -
Aspartate Transaminase | 2-Oxoglutarate + L-aspartate ⇌ L-glutamate + Oxaloacetate | cytosol | 2.6.1.1 | 1158507.3.22.peg | -

Subsystem: Alanine and aspartate metabolism